One subsystem of AGORA2 Bacillus wiedmannii BAG2X1 2, a genome-scale metabolic model of Bacillus wiedmannii BAG2X1 2, version 2.01: 9 reactions and 12 genes.

reaction | equation | compartment | EC | gene rule | PMID
acetyl-CoA C-acyltransferase (butanoyl-CoA) (r) | Acetyl-CoA + Butanoyl-CoA ⇌ 3-Oxohexanoyl-CoA + Coenzyme A | cytosol | 2.3.1.16 | Bacillus_wiedmannii_BAG2X1_2__.RAST.CDS.223 or (Bacillus_wiedmannii_BAG2X1_2__.RAST.CDS.2068 or Bacillus_wiedmannii_BAG2X1_2__.RAST.CDS.563 or Bacillus_wiedmannii_BAG2X1_2__.RAST.CDS.1572) or (Bacillus_wiedmannii_BAG2X1_2__.RAST.CDS.2068 or Bacillus_wiedmannii_BAG2X1_2__.RAST.CDS.1572 or Bacillus_wiedmannii_BAG2X1_2__.RAST.CDS.563) | -
acetyl-CoA C-acyltransferase (hexanoyl-CoA) (r) | Acetyl-CoA + Hexanoyl-CoA (n-C6:0CoA) ⇌ 3-Oxooctanoyl-CoA + Coenzyme A | cytosol | 2.3.1.16 | Bacillus_wiedmannii_BAG2X1_2__.RAST.CDS.223 or (Bacillus_wiedmannii_BAG2X1_2__.RAST.CDS.2068 or Bacillus_wiedmannii_BAG2X1_2__.RAST.CDS.563 or Bacillus_wiedmannii_BAG2X1_2__.RAST.CDS.1572) | -
acetyl-CoA C-acyltransferase (octanoyl-CoA) (r) | Acetyl-CoA + Octanoyl-CoA (n-C8:0CoA) ⇌ 3-Oxodecanoyl-CoA + Coenzyme A | cytosol | 2.3.1.16 | Bacillus_wiedmannii_BAG2X1_2__.RAST.CDS.223 or (Bacillus_wiedmannii_BAG2X1_2__.RAST.CDS.563 or Bacillus_wiedmannii_BAG2X1_2__.RAST.CDS.1572 or Bacillus_wiedmannii_BAG2X1_2__.RAST.CDS.2068) | -
acetyl-CoA C-acyltransferase (decanoyl-CoA) (r) | Acetyl-CoA + Decanoyl-CoA (n-C10:0CoA) ⇌ 3-Oxododecanoyl-CoA + Coenzyme A | cytosol | 2.3.1.16 | Bacillus_wiedmannii_BAG2X1_2__.RAST.CDS.223 or (Bacillus_wiedmannii_BAG2X1_2__.RAST.CDS.2068 or Bacillus_wiedmannii_BAG2X1_2__.RAST.CDS.563 or Bacillus_wiedmannii_BAG2X1_2__.RAST.CDS.1572) | -
acetyl-CoA C-acyltransferase (dodecanoyl-CoA) (r) | Acetyl-CoA + Dodecanoyl-CoA (n-C12:0CoA) ⇌ 3-Oxotetradecanoyl-CoA + Coenzyme A | cytosol | 2.3.1.16 | Bacillus_wiedmannii_BAG2X1_2__.RAST.CDS.223 or (Bacillus_wiedmannii_BAG2X1_2__.RAST.CDS.563 or Bacillus_wiedmannii_BAG2X1_2__.RAST.CDS.1572 or Bacillus_wiedmannii_BAG2X1_2__.RAST.CDS.2068) | -
acetyl-CoA C-acyltransferase (tetradecanoyl-CoA) (r) | Acetyl-CoA + Tetradecanoyl-CoA (n-C14:0CoA) ⇌ 3-oxopalmitoyl-CoA(4-) + Coenzyme A | cytosol | 2.3.1.16 | Bacillus_wiedmannii_BAG2X1_2__.RAST.CDS.223 or (Bacillus_wiedmannii_BAG2X1_2__.RAST.CDS.563 or Bacillus_wiedmannii_BAG2X1_2__.RAST.CDS.1572 or Bacillus_wiedmannii_BAG2X1_2__.RAST.CDS.2068) | -
Acetyl Coenzyme A Carboxylase | Acetyl-CoA + ATP + Bicarbonate → ADP + proton + Malonyl-CoA + hydrogenphosphate | cytosol | 6.4.1.2 | Bacillus_wiedmannii_BAG2X1_2__.RAST.CDS.5367 or Bacillus_wiedmannii_BAG2X1_2__.RAST.CDS.5435 | -
Malonyl Coenzyme A-Acp Transacylase | acyl carrier protein + Malonyl-CoA ⇌ Coenzyme A + Malonyl-[acyl-carrier protein] | cytosol | 2.3.1.85 | Bacillus_wiedmannii_BAG2X1_2__.RAST.CDS.1751 | -
Acetyl Coenzyme A Acp Transacylase | acyl carrier protein + Acetyl-CoA ⇌ Acetyl-ACP + Coenzyme A | cytosol | 2.3.1.38 | (Bacillus_wiedmannii_BAG2X1_2__.RAST.CDS.4735 or Bacillus_wiedmannii_BAG2X1_2__.RAST.CDS.4074 or Bacillus_wiedmannii_BAG2X1_2__.RAST.CDS.4152 or Bacillus_wiedmannii_BAG2X1_2__.RAST.CDS.3996) and Bacillus_wiedmannii_BAG2X1_2__.RAST.CDS.4734 | -

Genes: Bacillus_wiedmannii_BAG2X1_2__.RAST.CDS.223, Bacillus_wiedmannii_BAG2X1_2__.RAST.CDS.2068, Bacillus_wiedmannii_BAG2X1_2__.RAST.CDS.563, Bacillus_wiedmannii_BAG2X1_2__.RAST.CDS.1572, Bacillus_wiedmannii_BAG2X1_2__.RAST.CDS.5367, Bacillus_wiedmannii_BAG2X1_2__.RAST.CDS.5435, Bacillus_wiedmannii_BAG2X1_2__.RAST.CDS.4735, Bacillus_wiedmannii_BAG2X1_2__.RAST.CDS.4074, Bacillus_wiedmannii_BAG2X1_2__.RAST.CDS.4152, Bacillus_wiedmannii_BAG2X1_2__.RAST.CDS.3996, Bacillus_wiedmannii_BAG2X1_2__.RAST.CDS.4734, Bacillus_wiedmannii_BAG2X1_2__.RAST.CDS.1751

Subsystem: Fatty acid oxidation